A KEGG organism pathway
Organism: Oryctolagus cuniculus (rabbit) (Eukaryotes > Animals > Mammals > Lagomorpha)
Genes are placed on KEGG's reference pathway by orthology. The organism may not use every step.

Reaction sequence 1:
1. UDP-N-acetyl-alpha-D-glucosamine => N-Acetyl-D-mannosamine. UDP-N-acetyl-alpha-D-glucosamine + H2O <=> N-Acetyl-D-mannosamine + UDP (R00414, EC 3.2.1.183). Catalysed by bifunctional UDP-N-acetylglucosamine 2-epimerase / N-acetylmannosamine kinase: GNE (100340455).
2. N-Acetyl-D-mannosamine => N-Acetyl-D-mannosamine 6-phosphate. ATP + N-Acetyl-D-mannosamine <=> ADP + N-Acetyl-D-mannosamine 6-phosphate (R02705, EC 2.7.1.60). Catalysed by bifunctional UDP-N-acetylglucosamine 2-epimerase / N-acetylmannosamine kinase: GNE.
3. N-Acetyl-D-mannosamine 6-phosphate => N-Acetylneuraminate 9-phosphate. N-Acetylneuraminate 9-phosphate + Orthophosphate <=> N-Acetyl-D-mannosamine 6-phosphate + Phosphoenolpyruvate + H2O (R04435, EC 2.5.1.56, 2.5.1.57). Catalysed by sialic acid synthase: NANS (100356934).
4. N-Acetylneuraminate 9-phosphate => N-Acetylneuraminate. N-Acetylneuraminate 9-phosphate + H2O <=> N-Acetylneuraminate + Orthophosphate (R01805, EC 3.1.3.29). Catalysed by N-acylneuraminate-9-phosphatase: NANP (100341646).
5. N-Acetylneuraminate <=> CMP-N-acetylneuraminate. CTP + N-Acetylneuraminate <=> Diphosphate + CMP-N-acetylneuraminate (R01117, EC 2.7.7.43). Catalysed by N-acylneuraminate/3-deoxy-D-glycero-D-galacto-nononate cytidylyltransferase: CMAS (100351910).
6. CMP-N-acetylneuraminate <=> CMP-N-glycoloylneuraminate. CMP-N-acetylneuraminate + 2 Ferrocytochrome b5 + Oxygen + 2 H+ <=> CMP-N-glycoloylneuraminate + 2 Ferricytochrome b5 + H2O (R01115, EC 1.14.18.2). Catalysed by CMP-N-acetylneuraminate monooxygenase: 100350827.

Reaction sequence 2:
1. D-Fructose 6-phosphate => D-Glucosamine 6-phosphate. L-Glutamine + D-Fructose 6-phosphate <=> L-Glutamate + D-Glucosamine 6-phosphate (R00768, EC 2.6.1.16). Catalysed by glutamine---fructose-6-phosphate transaminase (isomerizing): GFPT1 (100339803), GFPT2 (100347096).
2. D-Glucosamine 6-phosphate => N-Acetyl-D-glucosamine 6-phosphate. Acetyl-CoA + D-Glucosamine 6-phosphate <=> CoA + N-Acetyl-D-glucosamine 6-phosphate (R02058, EC 2.3.1.4). Catalysed by glucosamine-phosphate N-acetyltransferase: 100344139, GNPNAT1 (100354211).
3. N-Acetyl-D-glucosamine 6-phosphate <=> N-Acetyl-alpha-D-glucosamine 1-phosphate (R08193, EC 5.4.2.3). Catalysed by phosphoacetylglucosamine mutase: PGM3 (100340585).
4. N-Acetyl-alpha-D-glucosamine 1-phosphate => UDP-N-acetyl-alpha-D-glucosamine. UTP + N-Acetyl-alpha-D-glucosamine 1-phosphate <=> Diphosphate + UDP-N-acetyl-alpha-D-glucosamine (R00416, EC 2.7.7.23). Catalysed by UDP-N-acetylglucosamine/UDP-N-acetylgalactosamine diphosphorylase: UAP1 (100339004).

Reaction sequence 3:
1. alpha-D-Glucose => alpha-D-Glucose 6-phosphate. ATP + alpha-D-Glucose <=> ADP + alpha-D-Glucose 6-phosphate (R01786, EC 2.7.1.1, 2.7.1.2). Catalysed by hexokinase: HK2 (100338214), HK1 (100340945), HK3 (100340994), HKDC1 (100345105), 103351328, 127488764; glucokinase: GCK (100341946).
2. alpha-D-Glucose 6-phosphate => D-Glucose 1-phosphate. D-Glucose 1-phosphate <=> alpha-D-Glucose 6-phosphate (R00959, EC 5.4.2.2). Catalysed by phosphoglucomutase: PGM1 (100009155); phosphoglucomutase / phosphopentomutase: PGM2 (100351563).
3. D-Glucose 1-phosphate => UDP-glucose. UTP + D-Glucose 1-phosphate <=> Diphosphate + UDP-glucose (R00289, EC 2.7.7.9). Catalysed by UTP--glucose-1-phosphate uridylyltransferase: 100342649, UGP2 (100350632).

Reaction sequence 4:
1. D-Mannose => D-Mannose 6-phosphate. ATP + D-Mannose <=> ADP + D-Mannose 6-phosphate (R01326, EC 2.7.1.1). Catalysed by hexokinase: HK2, HK1, HK3, HKDC1, 103351328, 127488764.
2. D-Mannose 6-phosphate <=> D-Mannose 1-phosphate (R01818, EC 5.4.2.8). Catalysed by phosphomannomutase: PMM2 (100347397), PMM1 (100352206).
3. D-Mannose 1-phosphate => GDP-mannose. GTP + D-Mannose 1-phosphate <=> Diphosphate + GDP-mannose (R00885, EC 2.7.7.13). Catalysed by mannose-1-phosphate guanylyltransferase: GMPPA (100351494), GMPPB (100357646).

Reaction sequence 5:
1. alpha-D-Galactose => alpha-D-Galactose 1-phosphate. ATP + alpha-D-Galactose <=> ADP + alpha-D-Galactose 1-phosphate (R01092, EC 2.7.1.6). Catalysed by galactokinase: GALK1 (100341480), 127490223.
2. alpha-D-Galactose 1-phosphate => UDP-alpha-D-galactose. UDP-glucose + alpha-D-Galactose 1-phosphate <=> D-Glucose 1-phosphate + UDP-alpha-D-galactose (R00955, EC 2.7.7.12). Catalysed by UDPglucose--hexose-1-phosphate uridylyltransferase: GALT (100349117), 100350112.

Reaction sequence 6:
1. GDP-mannose => GDP-4-dehydro-6-deoxy-D-mannose. GDP-mannose <=> GDP-4-dehydro-6-deoxy-D-mannose + H2O (R00888, EC 4.2.1.47). Catalysed by GDPmannose 4,6-dehydratase: GMDS (100354226).
2. GDP-4-dehydro-6-deoxy-D-mannose => GDP-L-fucose. GDP-L-fucose + NADP+ <=> GDP-4-dehydro-6-deoxy-D-mannose + NADPH + H+ (R05692, EC 1.1.1.271). Catalysed by GDP-L-fucose synthase: GFUS (103347029).

Reaction sequence 7:
1. L-Fucose => L-Fucose 1-phosphate. ATP + L-Fucose <=> ADP + L-Fucose 1-phosphate (R03161, EC 2.7.1.52). Catalysed by fucokinase: FCSK (100348059).
2. L-Fucose 1-phosphate => GDP-L-fucose. GTP + L-Fucose 1-phosphate <=> Diphosphate + GDP-L-fucose (R01951, EC 2.7.7.30). Catalysed by fucose-1-phosphate guanylyltransferase: FPGT (100533991).

Reaction sequence 8 (genes listed for only part of it):
1. UDP-glucose => UDP-glucuronate. UDP-glucose + H2O + 2 NAD+ <=> UDP-glucuronate + 2 NADH + 2 H+ (R00286, EC 1.1.1.22). Catalysed by UDPglucose 6-dehydrogenase: UGDH (100355018).
2. UDP-glucuronate => UDP-D-xylose. UDP-glucuronate <=> UDP-D-xylose + CO2 (R01384, EC 4.1.1.35). Catalysed by UDP-glucuronate decarboxylase: UXS1 (100339966).
3. UDP-D-xylose <=> UDP-L-arabinose. Reaction R01473. No gene is listed for this step.

Further reactions:
  dTDP-glucose => dTDP-4-oxo-6-deoxy-D-glucose. dTDP-glucose <=> dTDP-4-oxo-6-deoxy-D-glucose + H2O (R06513, EC 4.2.1.46). Catalysed by dTDP-glucose 4,6-dehydratase: TGDS (100354182).
  D-Fructose 6-phosphate <=> D-Mannose 6-phosphate. D-Mannose 6-phosphate <=> D-Fructose 6-phosphate (R00772, EC 5.3.1.8). Catalysed by mannose-6-phosphate isomerase: MPI (100346668).
  N-Acetyl-alpha-D-galactosamine 1-phosphate => UDP-N-acetyl-D-galactosamine. UTP + N-Acetyl-alpha-D-galactosamine 1-phosphate <=> Diphosphate + UDP-N-acetyl-D-galactosamine (R10183, EC 2.7.7.83). Catalysed by UDP-N-acetylglucosamine/UDP-N-acetylgalactosamine diphosphorylase: UAP1.
  D-Mannose 6-phosphate => 3-Deoxy-D-glycero-D-galacto-non-2-ulopyranosonate 9-phosphate. Phosphoenolpyruvate + D-Mannose 6-phosphate + H2O <=> 3-Deoxy-D-glycero-D-galacto-non-2-ulopyranosonate 9-phosphate + Orthophosphate (R11439, EC 2.5.1.132). Catalysed by sialic acid synthase: NANS.
  3-Deoxy-D-glycero-D-galacto-non-2-ulopyranosonate => CMP-3-deoxy-D-glycero-D-galacto-non-2-ulopyranosonate. CTP + 3-Deoxy-D-glycero-D-galacto-non-2-ulopyranosonate <=> Diphosphate + CMP-3-deoxy-D-glycero-D-galacto-non-2-ulopyranosonate (R11441, EC 2.7.7.92). Catalysed by N-acylneuraminate/3-deoxy-D-glycero-D-galacto-nononate cytidylyltransferase: CMAS.
  myo-Inositol => D-Glucuronate. myo-Inositol + Oxygen <=> D-Glucuronate + H2O (R01184, EC 1.13.99.1). Catalysed by inositol oxygenase: MIOX (100348964).
  N-Acetyl-D-glucosamine => N-Acetyl-D-glucosamine 6-phosphate. ATP + N-Acetyl-D-glucosamine <=> ADP + N-Acetyl-D-glucosamine 6-phosphate (R01201, EC 2.7.1.59). Catalysed by N-acetylglucosamine kinase: NAGK (100347215).
  UDP-glucose <=> UDP-alpha-D-galactose (R00291, EC 5.1.3.2). Catalysed by UDP-glucose 4-epimerase: GALE (100345092).
  alpha-D-Glucose 6-phosphate <=> D-Fructose 6-phosphate (R13199, EC 5.3.1.9). Catalysed by glucose-6-phosphate isomerase: GPI (100008744).
  D-Fructose => D-Fructose 6-phosphate. ATP + D-Fructose <=> ADP + D-Fructose 6-phosphate (R00760, EC 2.7.1.1). Catalysed by hexokinase: HK2, HK1, HK3, HKDC1, 103351328, 127488764.
  D-Glucosamine => D-Glucosamine 6-phosphate. ATP + D-Glucosamine <=> ADP + D-Glucosamine 6-phosphate (R01961, EC 2.7.1.1). Catalysed by hexokinase: HK2, HK1, HK3, HKDC1, 103351328, 127488764.
  N-Acetyl-D-galactosamine => N-Acetyl-alpha-D-galactosamine 1-phosphate. N-Acetyl-D-galactosamine + ATP <=> N-Acetyl-alpha-D-galactosamine 1-phosphate + ADP (R08967, EC 2.7.1.157). Catalysed by N-acetylgalactosamine kinase: GALK2 (100349778).

Name of this pathway: Biosynthesis of nucleotide sugars - Oryctolagus cuniculus (rabbit)
KEGG pathway ocu01250
Class: Pathway map

Modules complete in this genome:
  UDP-Glc biosynthesis, Glc => UDP-Glc (M00549)
  UDP-Gal biosynthesis, Gal => UDP-Gal (M00554)
  UDP-GlcNAc biosynthesis, eukaryotes, Fru-6P => UDP-GlcNAc (M00892)
  CMP-Neu5Ac/Neu5Gc biosynthesis, animals, UDP-GlcNAc => CMP-Neu5Ac => CMP-Neu5Gc (M00955)
  GDP-L-Fuc biosynthesis, GDP-Man => GDP-L-Fuc (M01016)
  UDP-GlcNAc biosynthesis, GlcNAc => UDP-GlcNAc (M01003)
  GDP-Man biosynthesis, Man => GDP-Man (M01015)
  GDP-L-Fuc biosynthesis, L-Fuc => GDP-L-Fuc (M01001)
  GDP-Man biosynthesis, Fru-6P => GDP-Man (M01000)
